N-Glycan biosynthesis in an organism or community that the file does not name
Subsystem of cmtKEGG (sysbiomics/Cordyceps_militaris-GEM), a genome-scale metabolic model of an organism or community that the file does not name. It holds 23 reactions and 30 genes.

reaction | equation | compartment | EC | gene rule | PMID
R05986 | (GlcNAc)4(Man)3(Asn)1 + UDP-N-acetyl-D-glucosamine ⇌ (GlcNAc)5(Man)3(Asn)1 + UDP (G10619) | system | 2.4.1.144 | CCM_00141 or CCM_00974 or CCM_01490 or CCM_03026 | -
R05970 | N-Acetyl-D-glucosaminyldiphosphodolichol (G00001) + UDP-N-acetyl-D-glucosamine ⇌ N,N'-Chitobiosyldiphosphodolichol + UDP (G10619) | system | 2.4.1.141 | CCM_09129 or CCM_09110 | -
R05972 | N,N'-Chitobiosyldiphosphodolichol + GDP-D-mannose ⇌ (GlcNAc)2(Man)1(PP-Dol)1 + GDP (G10620) | system | 2.4.1.142 | CCM_04210 | -
R05973: R05973_c | (GlcNAc)2(Man)1(PP-Dol)1 + GDP-D-mannose ⇌ (GlcNAc)2(Man)2(PP-Dol)1 + GDP (G10620) | system | 2.4.1.132 | CCM_02067 | -
R06238: GDP-D-mannose:D-Man-alpha-(1->3)-D-Man-beta-(1->4)-D-GlcNAc-beta-(1->4)-D-GlcNAc-diphosphodolichol alpha-6-mannosyltransferase | (GlcNAc)2(Man)2(PP-Dol)1 + GDP-D-mannose ⇌ (GlcNAc)2(Man)3(PP-Dol)1 + GDP (G10620) | system | 2.4.1.257 | CCM_02067 | -
R06127: GDP-mannose:glycolipid 1,2-alpha-D-mannosyltransferase | (GlcNAc)2(Man)3(PP-Dol)1 + GDP-D-mannose ⇌ (GlcNAc)2(Man)4(PP-Dol)1 + GDP (G10620) | system | 2.4.1.131 | CCM_02472 | -
R06128: GDP-mannose:glycolipid 1,2-alpha-D-mannosyltransferase | (GlcNAc)2(Man)4(PP-Dol)1 + GDP-D-mannose ⇌ (GlcNAc)2(Man)5(PP-Dol)1 + GDP (G10620) | system | 2.4.1.131 | CCM_02472 | -
R06258: R06258_c | (GlcNAc)2(Man)5(PP-Dol)1 + Dolichyl phosphate D-mannose (G10617) ⇌ (GlcNAc)2(Man)6(PP-Dol)1 + Dolichyl phosphate (G10622) | system | 2.4.1.258 | CCM_00021 | -
R06259: R06259_c | (GlcNAc)2(Man)6(PP-Dol)1 + Dolichyl phosphate D-mannose (G10617) ⇌ (GlcNAc)2(Man)7(PP-Dol)1 + Dolichyl phosphate (G10622) | system | 2.4.1.259 | CCM_00885 | -
R06260 | (GlcNAc)2(Man)7(PP-Dol)1 + Dolichyl phosphate D-mannose (G10617) ⇌ (GlcNAc)2(Man)8(PP-Dol)1 + Dolichyl phosphate (G10622) | system | 2.4.1.260 | CCM_06927 | -
R06261: R06261_c | (GlcNAc)2(Man)8(PP-Dol)1 + Dolichyl phosphate D-mannose (G10617) ⇌ (GlcNAc)2(Man)9(PP-Dol)1 + Dolichyl phosphate (G10622) | system | 2.4.1.261 | CCM_00885 | -
R06262: dolichyl beta-D-glucosyl phosphate:D-Man-alpha-(1->2)-D-Man-alpha-(1->2)-D-Man-alpha-(1->3)-[D-Man-alpha-(1->2)-D-Man-alpha-(1->3)-[D-Man-alpha-(1->2)-D-Man-alpha-(1->6)]-D-Man-alpha-(1->6)]-D-Man-beta-(1->4)-D-GlcNAc-beta-(1->4)-D-GlcNAc-diphosphodolichol alpha-1,3-glucosyltransferase | (GlcNAc)2(Man)9(PP-Dol)1 + Dolichyl D-glucosyl phosphate ⇌ (Glc)1(GlcNAc)2(Man)9(PP-Dol)1 + Dolichyl phosphate (G10622) | system | 2.4.1.267 | CCM_07273 | -
R06263: dolichyl beta-D-glucosyl phosphate:D-Glc-alpha-(1->3)-D-Man-alpha-(1->2)-D-Man-alpha-(1->2)-D-Man-alpha-(1->3)-[D-Man-alpha-(1->2)-D-Man-alpha-(1->3)-[D-Man-alpha-(1->2)-D-Man-alpha-(1->6)]-D-Man-alpha-(1->6)]-D-Man-beta-(1->4)-D-GlcNAc-beta-(1->4)-D-GlcNAc-diphosphodolichol alpha-1,3-glucosyltransferase | (Glc)1(GlcNAc)2(Man)9(PP-Dol)1 + Dolichyl D-glucosyl phosphate ⇌ (Glc)2(GlcNAc)2(Man)9(PP-Dol)1 + Dolichyl phosphate (G10622) | system | 2.4.1.265 | CCM_01588 | -
R06264: dolichyl beta-D-glucosyl phosphate:D-Glc-alpha-(1->3)-D-Glc-alpha-(1->3)-D-Man-alpha-(1->2)-D-Man-alpha-(1->2)-D-Man-alpha-(1->3)-[D-Man-alpha-(1->2)-D-Man-alpha-(1->3)-[D-Man-alpha-(1->2)-D-Man-alpha-(1->6)]-D-Man-alpha-(1->6)]-D-Man-beta-(1->4)-D-GlcNAc-beta-(1->4)-D-GlcNAc-diphosphodolichol alpha-1,2-glucosyltransferase | (Glc)2(GlcNAc)2(Man)9(PP-Dol)1 + Dolichyl D-glucosyl phosphate ⇌ (Glc)3(GlcNAc)2(Man)9(PP-Dol)1 + Dolichyl phosphate (G10622) | system | 2.4.1.256, 2.4.1.- | CCM_00015 | -
R05976: R05976_c | Protein asparagine + (Glc)3(GlcNAc)2(Man)9(PP-Dol)1 ⇌ Dolichyl diphosphate + (Glc)3(GlcNAc)2(Man)9(Asn)1 | system | 2.4.99.18 | CCM_06368 | -
R01004: Dolichyl-diphosphate phosphohydrolase | H2O + Dolichyl diphosphate → Orthophosphate + Dolichyl phosphate | system | 3.6.1.43 | CCM_05596 | -
R01005: UDPglucose:dolichyl-phosphate beta-D-glucosyltransferase | UDP-glucose + Dolichyl phosphate ⇌ UDP + Dolichyl beta-D-glucosyl phosphate | system | 2.4.1.117 | CCM_07183 | -
R01009: GDPmannose:dolichyl-phosphate O-beta-D-mannosyltransferase | GDP-mannose + Dolichyl phosphate ⇌ GDP + Dolichyl phosphate D-mannose | system | 2.4.1.83 | CCM_00704 or CCM_01823 or CCM_05300 | -
R05969: UDP-N-acetyl-D-glucosamine:dolichyl-phosphate N-acetyl-D-glucosamine phosphotransferase | UDP-N-acetyl-alpha-D-glucosamine + Dolichyl phosphate ⇌ UMP + N-Acetyl-D-glucosaminyldiphosphodolichol (G00001) | system | 2.7.8.15 | CCM_04175 | -
R05979 | H2O + (Glc)3(GlcNAc)2(Man)9(Asn)1 ⇌ beta-D-Glucose + (Glc)2(GlcNAc)2(Man)9(Asn)1 | system | 3.2.1.106 | CCM_07809 | -
R05980: Glc2Man9GlcNAc2-[protein] 3-alpha-glucohydrolase (configuration-inverting) | H2O + (Glc)2(GlcNAc)2(Man)9(Asn)1 ⇌ D-Glucose + (Glc)1(GlcNAc)2(Man)9(Asn)1 | system | 3.2.1.207 | CCM_07128 | -
R05981: GlcMan9GlcNAc2-[protein] 3-alpha-glucohydrolase (configuration-inverting) | H2O + (Glc)1(GlcNAc)2(Man)9(Asn)1 ⇌ D-Glucose + (GlcNAc)2(Man)9(Asn)1 | system | 3.2.1.207 | CCM_07128 | -
R05982: R05982_c | 4 H2O + (GlcNAc)2(Man)9(Asn)1 ⇌ 4 D-Mannose + (GlcNAc)2(Man)5(Asn)1 | system | 3.2.1.113 | CCM_01277 or CCM_02744 or CCM_02902 or CCM_04718 or CCM_08185 or CCM_08733 | -